Vitamin B2 metabolism in Intestinimonas nov ERR1022454
Subsystem of AGORA2 Intestinimonas nov ERR1022454, a genome-scale metabolic model of Intestinimonas nov ERR1022454, version 2.01. It holds 10 reactions and 11 genes.
Reactions are grouped by the subsystem they have in other AGORA2 strains.

1. 3,4-Dihydroxy-2-butanone-4-phosphate synthase (DB4PS), EC 4.1.99.12
   D-ribulose 5-phosphate(2-) => 3,4-dihydroxy-2-butanone 4-phosphate + Formate + H+  (cytoplasm)
   Genes: ERR1022454.contigs.RAST.CDS.1013 and ERR1022454.contigs.RAST.CDS.1013

2. riboflavin synthase (RBFSa), EC 2.5.1.9
   4-(1-D-Ribitylamino)-5-aminouracil + 3,4-dihydroxy-2-butanone 4-phosphate => 6,7-Dimethyl-8-(1-D-ribityl)lumazine + 2 H2O + phosphate  (cytoplasm)
   Genes: ERR1022454.contigs.RAST.CDS.1014

3. riboflavin synthase (RBFSb), EC 2.5.1.9
   2 6,7-Dimethyl-8-(1-D-ribityl)lumazine => 4-(1-D-Ribitylamino)-5-aminouracil + Riboflavin  (cytoplasm)
   Genes: ERR1022454.contigs.RAST.CDS.1012

4. Riboflavin Kinase (RBFK), EC 2.7.1.26
   ATP + Riboflavin => ADP + FMN + H+  (cytoplasm)
   Genes: (ERR1022454.contigs.RAST.CDS.2874 or ERR1022454.contigs.RAST.CDS.2852) and (ERR1022454.contigs.RAST.CDS.2852 or ERR1022454.contigs.RAST.CDS.2874)

5. FMN Adenylyltransferase (FMNAT), EC 2.7.7.2
   ATP + FMN + H+ => FAD + Diphosphate  (cytoplasm)
   Genes: (ERR1022454.contigs.RAST.CDS.2874 or ERR1022454.contigs.RAST.CDS.2852) and (ERR1022454.contigs.RAST.CDS.2874 or ERR1022454.contigs.RAST.CDS.2852)

6. GTP cyclohydrolase II (GTPCII), EC 3.5.4.25
   GTP + 3 H2O => 2,5-Diamino-6-hydroxy-4-(5-phosphoribosylamino)-pyrimidine + Formate + 2 H+ + Diphosphate  (cytoplasm)
   Genes: ERR1022454.contigs.RAST.CDS.1013

7. diaminohydroxyphosphoribosylaminopyrimidine deaminase (DHPPDA), EC 3.5.4.26
   2,5-Diamino-6-hydroxy-4-(5-phosphoribosylamino)-pyrimidine + H2O + H+ => 5-Amino-6-(5-phosphoribosylamino)uracil + Ammonium  (cytoplasm)
   Genes: ERR1022454.contigs.RAST.CDS.1011 and ERR1022454.contigs.RAST.CDS.1011

8. 5-amino-6-(5-phosphoribosylamino)uracil reductase (APRAUR), EC 1.1.1.193
   5-Amino-6-(5-phosphoribosylamino)uracil + H+ + NADPH => 5-Amino-6-(5-phosphoribitylamino)uracil + NADP+  (cytoplasm)
   Genes: ERR1022454.contigs.RAST.CDS.1011

9. GTP diphosphokinase (GTPDPK), EC 2.7.6.5
   ATP + GTP => AMP + Guanosine 3-diphosphate 5-triphosphate + H+  (cytoplasm)
   Genes: ERR1022454.contigs.RAST.CDS.3366 or ERR1022454.contigs.RAST.CDS.1314

10. 5-Nucleotidase (dTMP) (NTD5_a), EC 3.1.3.35, 3.1.3.5, 3.1.3.89
   H2O + NMN => phosphate + N-Ribosylnicotinamide  (cytoplasm)
   Genes: ERR1022454.contigs.RAST.CDS.1258 or ERR1022454.contigs.RAST.CDS.486 or ERR1022454.contigs.RAST.CDS.403

Genes: ERR1022454.contigs.RAST.CDS.1011, ERR1022454.contigs.RAST.CDS.1013, ERR1022454.contigs.RAST.CDS.2874, ERR1022454.contigs.RAST.CDS.2852, ERR1022454.contigs.RAST.CDS.3366, ERR1022454.contigs.RAST.CDS.1314, ERR1022454.contigs.RAST.CDS.1258, ERR1022454.contigs.RAST.CDS.486, ERR1022454.contigs.RAST.CDS.403, ERR1022454.contigs.RAST.CDS.1014, ERR1022454.contigs.RAST.CDS.1012